AGORA2 Escherichia coli KTE201: Cell wall biosynthesis
Organism: Escherichia coli KTE201
40 reactions and 39 genes.

1. R07384
   CMP + 2 H+ + Plasmenylethanolamine ⇌ 1-Alkenyl-2-acylglycerol + CDP-ethanolamine(1-)  (cytosol)
   Genes: A15C_RS20755 or WP_000964134.1
   MetaNetX MNXR17268

2. Ethanolamine ammonia-lyase, EC 4.3.1.7
   Ethanolamine → Acetaldehyde + Ammonium  (cytosol)
   Genes: A15C_RS00650 or (A15C_RS00655 or WP_000372364.1) or (WP_000423742.1 or A15C_RS07570)
   Rhea 15316; KEGG R00749; MetaNetX MNXR97968

3. Ethanolamine phosphorylase, EC 4.99.1.-
   Ethanolamine + phosphate → (2-Aminoethyl)phosphonate + Hydrogen peroxide  (cytosol)
   Genes: A15C_RS15885
   MetaNetX MNXR15609

4. glucosamine-1-phosphate N-acetyltransferase, EC 2.3.1.157
   Acetyl-CoA + D-Glucosamine 1-phosphate → N-Acetyl-D-glucosamine 1-phosphate + CoA + H+  (cytosol)
   Genes: 1181747.3.4917_5_4.peg
   MetaNetX MNXR2417

5. glutamine synthetase (uaaAgld), EC 6.3.1.2
   ATP + Ammonium + Undecaprenyl-diphospho-N-acetylmuramoyl-(N-acetylglucosamine)-L-alanyl-D-glutamyl-L-lysyl-D-alanyl-D-alanine → ADP + H+ + phosphate + Undecaprenyl-diphospho-N-acetylmuramoyl-(N-acetylglucosamine)-L-alanyl-D-glutaminyl-L-lysyl-D-alanyl-D-alanine  (cytosol)
   Genes: A15C_RS13200
   MetaNetX MNXR83019

6. 3-hydroxybutyryl-CoA dehydrogenase, EC 1.1.1.157
   3-hydroxyadipyl-CoA + NAD+ → 2 H+ + NADH + 3-Oxoadipyl-CoA  (cytosol)

7. Hexadecanoyl(palmitoyl)-glycerol-3-phosphate O-acyltransferase
   Glycerol 3-phosphate + fa6coa,Iso-C16:0 CoA Isohexadecanoyl-CoA ⇌ 1-hexadecanoyl-sn-glycerol 3-phosphate + CoA  (cytosol)
   Genes: (WP_001272796.1 or A15C_RS23470) or (A15C_RS17355 and A15C_RS07860)
   MetaNetX MNXR80496

8. phosphoglucosamine mutase, EC 5.4.2.10
   D-Glucosamine 1-phosphate ⇌ D-Glucosamine 6-phosphate  (cytosol)
   Genes: 1181747.3.4308_3.peg
   MetaNetX MNXR4183

9. Stearoyl-glycerol-3-phosphate O-acyltransferase
   Glycerol 3-phosphate + Stearoyl-CoA (n-C18:0CoA) → 1-octadecanoyl-sn-glycerol 3-phosphate + CoA  (cytosol)
   Genes: (WP_001272796.1 or A15C_RS23470) or (A15C_RS17355 and A15C_RS07860)
   MetaNetX MNXR92341

10. Tetradecanoyl-CoA(myristoyl)-glycerol-3-phosphate O-acyltransferase
   Glycerol 3-phosphate + Tetradecanoyl-CoA (n-C14:0CoA) ⇌ 1-tetradecanoyl-sn-glycerol 3-phosphate + CoA  (cytosol)
   Genes: (WP_001272796.1 or A15C_RS23470) or (A15C_RS17355 and A15C_RS07860)
   MetaNetX MNXR28660

11. dTDP-4-amino-4,6-dideoxy-D-glucose transaminase, EC 2.6.1.59
   dTDP-4-dehydro-6-deoxy-alpha-D-glucose(2-) + L-glutamate → 2-Oxoglutarate + dTDP-4-amino-4,6-dideoxy-D-galactose  (cytosol)
   Genes: A15C_RS13700
   MetaNetX MNXR76035

12. dTDP-4-amino-4,6-dideoxy-D-glucose acetyltransferase, EC 2.3.1.210
   Acetyl-CoA + dTDP-4-amino-4,6-dideoxy-D-galactose → CoA + dTDP-4-acetamido-4,6-dideoxy-D-galactose + H+  (cytosol)
   Genes: A15C_RS13705
   MetaNetX MNXR94268

13. DTDP-4-Dehydrorhamnose 3, 5-Epimerase, EC 5.1.3.13
   dTDP-4-dehydro-6-deoxy-alpha-D-glucose(2-) → dTDP-4-dehydro-6-deoxy-L-mannose(2-)  (cytosol)
   Genes: A15C_RS02525 or WP_001100795.1
   MetaNetX MNXR74752

14. myristoyl-lipoteichoic acid synthesis (n=24), linked, N-acetylglucosamine substituted, EC 2.7.8.-
   Myristoyllipoteichoic acid (n=24), linked, unsubstituted + 24 UDP-N-acetyl-alpha-D-glucosamine(2-) ⇌ 24 H+ + Myristoyllipoteichoic acid (n=24), linked, N-acetyl-D-glucosamine + 24 UDP  (cytosol)
   Genes: A15C_RS13735
   MetaNetX MNXR67455

15. palmitoyl-lipoteichoic acid synthesis (n=24), linked, N-acetylglucosamine substituted, EC 2.7.8.-
   Palmitoyllipoteichoic acid (n=24), linked, unsubstituted + 24 UDP-N-acetyl-alpha-D-glucosamine(2-) ⇌ 24 H+ + Palmitoyllipoteichoic acid (n=24), linked, N-acetyl-D-glucosamine + 24 UDP  (cytosol)
   Genes: A15C_RS13735
   MetaNetX MNXR67454

16. stearoyl-lipoteichoic acid synthesis (n=24), linked, N-acetylglucosamine substituted, EC 2.7.8.-
   Stearoyllipoteichoic acid (n=24), linked, unsubstituted + 24 UDP-N-acetyl-alpha-D-glucosamine(2-) ⇌ 24 H+ + Stearoyllipoteichoic acid (n=24), linked, N-acetyl-D-glucosamine + 24 UDP  (cytosol)
   Genes: A15C_RS13735
   MetaNetX MNXR67456

17. anteisopentadecanoyl-lipoteichoic acid synthesis (n=24), linked, N-acetylglucosamine substituted, EC 2.7.8.-
   Anteisopentadecanoyllipoteichoic acid (n=24), linked, unsubstituted + 24 UDP-N-acetyl-alpha-D-glucosamine(2-) ⇌ Anteisopentadecanoyllipoteichoic acid (n=24), linked, N-acetyl-D-glucosamine + 24 H+ + 24 UDP  (cytosol)
   Genes: A15C_RS13735
   MetaNetX MNXR67461

18. anteisoheptadecanoyl-lipoteichoic acid synthesis (n=24), linked, N-acetylglucosamine substituted, EC 2.7.8.-
   Anteisoheptadecanoyllipoteichoic acid (n=24), linked, unsubstituted + 24 UDP-N-acetyl-alpha-D-glucosamine(2-) ⇌ Anteisoheptadecanoyllipoteichoic acid (n=24), linked, N-acetyl-D-glucosamine + 24 H+ + 24 UDP  (cytosol)
   Genes: A15C_RS13735
   MetaNetX MNXR67458

19. isotetradecanoyl-lipoteichoic acid synthesis (n=24), linked, N-acetylglucosamine substituted, EC 2.7.8.-
   Isotetradecanoyllipoteichoic acid (n=24), linked, unsubstituted + 24 UDP-N-acetyl-alpha-D-glucosamine(2-) ⇌ 24 H+ + Isotetradecanoyllipoteichoic acid (n=24), linked, N-acetyl-D-glucosamine + 24 UDP  (cytosol)
   Genes: A15C_RS13735
   MetaNetX MNXR67459

20. isopentadecanoyl-lipoteichoic acid synthesis (n=24), linked, N-acetylglucosamine substituted, EC 2.7.8.-
   Isopentadecanoyllipoteichoic acid (n=24), linked, unsubstituted + 24 UDP-N-acetyl-alpha-D-glucosamine(2-) ⇌ 24 H+ + Isopentadecanoyllipoteichoic acid (n=24), linked, N-acetyl-D-glucosamine + 24 UDP  (cytosol)
   Genes: A15C_RS13735
   MetaNetX MNXR67460

21. isohexadecanoyl-lipoteichoic acid synthesis (n=24), linked, N-acetylglucosamine substituted, EC 2.7.8.-
   Isohexadecanoyllipoteichoic acid (n=24), linked, unsubstituted + 24 UDP-N-acetyl-alpha-D-glucosamine(2-) ⇌ 24 H+ + Isohexadecanoyllipoteichoic acid (n=24), linked, N-acetyl-D-glucosamine + 24 UDP  (cytosol)
   Genes: A15C_RS13735
   MetaNetX MNXR67462

22. isoheptadecanoyl-lipoteichoic acid synthesis (n=24), linked, N-acetylglucosamine substituted, EC 2.7.8.-
   Isoheptadecanoyllipoteichoic acid (n=24), linked, unsubstituted + 24 UDP-N-acetyl-alpha-D-glucosamine(2-) ⇌ 24 H+ + Isoheptadecanoyllipoteichoic acid (n=24), linked, N-acetyl-D-glucosamine + 24 UDP  (cytosol)
   Genes: A15C_RS13735
   MetaNetX MNXR67457

23. teichuronic acid n=45 unlinked GalNAc-GlcA repeated
   45 UDP-N-acetyl-D-galactosamine(2-) + 45 UDP-D-glucuronate ⇌ 45 H+ + teichuronic acid (GlcA + GalNac, 45 repeating unit) + 45 UDP + 45 UMP  (cytosol)
   Genes: unknown genes and A15C_RS02530 and unknown genes
   MetaNetX MNXR67395

24. UDP-N-acetylenolpyruvoylglucosamine reductase, EC 1.1.1.158
   H+ + NADPH + UDP-N-acetyl-3-O-(1-carboxyvinyl)-D-glucosamine → NADP+ + UDP-N-acetylmuramate  (cytosol)
   Genes: A15C_RS23850 or WP_001016654.1
   MetaNetX MNXR55988

25. UDP-N-acetylmuramoyl-L-alanine synthetase, EC 6.3.2.8
   L-alanine + ATP + UDP-N-acetylmuramate → ADP + H+ + phosphate + UDP-N-acetylmuramoyl-L-alanine  (cytosol)
   Genes: A15C_RS20735 or (WP_000919226.1 or WP_000030923.1)
   MetaNetX MNXR55986

26. UDP-N-acetylmuramoyl-L-alanyl-D-glutamate synthetase, EC 6.3.2.9
   ATP + D-Glutamate + UDP-N-acetylmuramoyl-L-alanine → ADP + H+ + phosphate + UDP-N-acetylmuramoyl-L-alanyl-D-glutamate  (cytosol)
   Genes: A15C_RS20750
   MetaNetX MNXR5205

27. UDP-N-acetylmuramoyl-L-alanyl-D-glutamate:L-lysine ligase
   ATP + L-lysine + UDP-N-acetylmuramoyl-L-alanyl-D-glutamate ⇌ ADP + H+ + phosphate + UDP-N-acetylmuramoyl-L-alanyl-alpha-D-glutamyl-L-lysine  (cytosol)
   Genes: A15C_RS18630 or WP_000192752.1

28. UDP-N-acetylmuramoyl-L-alanyl-D-glutamyl-meso-2,6-diaminopimelate synthetase, EC 6.3.2.13
   meso-2,6-Diaminoheptanedioate + ATP + UDP-N-acetylmuramoyl-L-alanyl-D-glutamate → ADP + H+ + phosphate + UDP-N-acetylmuramoyl-L-alanyl-D-gamma-glutamyl-meso-2,6-diaminopimelate  (cytosol)
   Genes: A15C_RS20765
   MetaNetX MNXR5186

29. UDP-N-acetylmuramoyl-L-alanyl-D-glutamyl-meso-2,6-diaminopimeloyl-D-alanyl-D-alanine synthetase, EC 6.3.2.15
   D-Alanyl-D-alanine + ATP + UDP-N-acetylmuramoyl-L-alanyl-D-gamma-glutamyl-meso-2,6-diaminopimelate → ADP + H+ + phosphate + UDP-N-acetylmuramoyl-L-alanyl-D-glutamyl-meso-2,6-diaminopimeloyl-D-alanyl-D-alanine  (cytosol)
   MetaNetX MNXR5251

30. phospho-N-acetylmuramoyl-pentapeptide-transferase (meso-2,6-diaminopimelate), EC 2.7.8.13
   Undecaprenyl phosphate + UDP-N-acetylmuramoyl-L-alanyl-D-glutamyl-meso-2,6-diaminopimeloyl-D-alanyl-D-alanine → Undecaprenyl-diphospho-N-acetylmuramoyl-L-alanyl-D-glutamyl-meso-2,6-diaminopimeloyl-D-alanyl-D-alanine + UMP  (cytosol)
   Genes: A15C_RS20755 or WP_000964134.1
   MetaNetX MNXR4101

31. UDP-N-acetylglucosamine-N-acetylmuramyl-(pentapeptide)pyrophosphoryl-undecaprenol N-acetylglucosamine transferase, EC 2.4.1.227
   UDP-N-acetyl-alpha-D-glucosamine(2-) + Undecaprenyl-diphospho-N-acetylmuramoyl-L-alanyl-D-glutamyl-meso-2,6-diaminopimeloyl-D-alanyl-D-alanine → H+ + Undecaprenyl-diphospho-N-acetylmuramoyl-(N-acetylglucosamine)-L-ala-D-glu-meso-2,6-diaminopimeloyl-D-ala-D-ala + UDP  (cytosol)
   Genes: A15C_RS20740 or WP_000016564.1
   MetaNetX MNXR55985

32. glutamine synthetase (uaagmda), EC 6.3.1.2
   ATP + Ammonium + Undecaprenyl-diphospho-N-acetylmuramoyl-(N-acetylglucosamine)-L-ala-D-glu-meso-2,6-diaminopimeloyl-D-ala-D-ala → ADP + H+ + phosphate + Undecaprenyl-diphospho-N-acetylmuramoyl-(N-acetylglucosamine)-L-alanyl-D-glutaminyl-meso-2,6-diaminopimeloyl-D-alanyl-D-alanine  (cytosol)
   Genes: A15C_RS13200
   MetaNetX MNXR83021

33. Peptidoglycan subunit synthesis
   Peptidoglycan polymer (n-1 subunits) + H+ + Undecaprenyl-diphospho-N-acetylmuramoyl-(N-acetylglucosamine)-L-ala-D-glu-meso-2,6-diaminopimeloyl-D-ala-D-ala → Peptidoglycan polymer (n subunits) + CO2 + Undecaprenyl diphosphate  (cytosol)
   Genes: A15C_RS20425 or A15C_RS15775
   MetaNetX MNXR67415

34. undecaprenyl-diphosphatase, EC 3.6.1.27
   H2O + Undecaprenyl diphosphate → H+ + phosphate + Undecaprenyl phosphate  (cytosol)
   Genes: WP_000892317.1 or WP_001305111.1 or A15C_RS17365
   MetaNetX MNXR55989

35. UDP-N-acetylglucosamine:undecaprenylphosphate N-acetylglucosamine -1-phosphate transferase, EC 2.7.8.33
   UDP-N-acetyl-alpha-D-glucosamine(2-) + Undecaprenyl phosphate → UMP + Undecaprenyl diphospho N-acetyl-glucosamine  (cytosol)
   Genes: A15C_RS13735
   MetaNetX MNXR81467

36. phospho-N-acetylmuramoyl-pentapeptide-transferase (gamma-glutamate), EC 2.7.8.13
   UDP-N-acetylmuramoyl-L-alanyl-gamma-D-glutamyl-L-lysyl-D-alanyl-D-alanine + Undecaprenyl phosphate → Undecaprenyl-diphospho-N-acetylmuramoyl-L-alanyl-gamma-D-glutamyl-L-lysyl-D-alanyl-D-alanine + UMP  (cytosol)
   Genes: WP_000964134.1 or A15C_RS20755
   MetaNetX MNXR55822

37. UDP-N-acetylglucosamine-N-acetylmuramyl-(pentapeptide)pyrophosphoryl-undecaprenol N-acetylglucosamine transferase, EC 2.4.1.227
   Undecaprenyl-diphospho-N-acetylmuramoyl-L-alanyl-gamma-D-glutamyl-L-lysyl-D-alanyl-D-alanine + UDP-N-acetyl-alpha-D-glucosamine(2-) → H+ + Undecaprenyl-diphospho-N-acetylmuramoyl-(N-acetylglucosamine)-L-alanyl-gamma-D-glutamyl-L-lysyl-D-alanyl-D-alanine + UDP  (cytosol)
   Genes: A15C_RS20740 or WP_000016564.1
   MetaNetX MNXR55984

38. glutamine synthetase (uaaGgla), EC 6.3.1.2
   ATP + Ammonium + Undecaprenyl-diphospho-N-acetylmuramoyl-(N-acetylglucosamine)-L-alanyl-gamma-D-glutamyl-L-lysyl-D-alanyl-D-alanine → ADP + H+ + phosphate + Undecaprenyl-diphospho-N-acetylmuramoyl-(N-acetylglucosamine)-L-alanyl-D-isoglutaminyl-L-lysyl-D-alanyl-D-alanine  (cytosol)
   Genes: A15C_RS13200
   MetaNetX MNXR83020

39. Undecaprenyl diphosphate synthase, EC 2.5.1.31
   Farnesyl diphosphate + 8 Isopentenyl diphosphate → 8 Diphosphate + Undecaprenyl diphosphate  (cytosol)
   Genes: A15C_RS20310
   MetaNetX MNXR55990

40. URFGTT, EC 2.1.1.-
   2-Octaprenyl-6-methoxy-1,4-benzoquinone + S-Adenosyl-L-methionine → 2-Octaprenyl-3-methyl-6-methoxy-1,4-benzoquinone + S-Adenosyl-L-homocysteine + H+  (cytosol)
   Genes: 1181747.3.5034_13.peg
   MetaNetX MNXR56039

Genes: A15C_RS13735, A15C_RS18630, WP_000192752.1, A15C_RS20755, WP_000964134.1, A15C_RS00650, A15C_RS00655, WP_000372364.1, WP_000423742.1, A15C_RS07570, A15C_RS15885, 1181747.3.4917_5_4.peg, A15C_RS13200, WP_001272796.1, A15C_RS23470, A15C_RS17355, A15C_RS07860, A15C_RS20425, A15C_RS15775, 1181747.3.4308_3.peg, A15C_RS13705, A15C_RS13700, A15C_RS02525, WP_001100795.1, A15C_RS02530, A15C_RS20765, A15C_RS20740, WP_000016564.1, A15C_RS20750, A15C_RS20735, WP_000919226.1, WP_000030923.1, A15C_RS23850, WP_001016654.1, WP_000892317.1, WP_001305111.1, A15C_RS17365, A15C_RS20310, 1181747.3.5034_13.peg